One carbon pool by folate - Streptococcus dysgalactiae subsp. equisimilis 167
KEGG pathway sdq00670
Organism: Streptococcus dysgalactiae subsp. equisimilis 167 (Prokaryotes > Bacteria > Bacilli > Streptococcus)
Derived from the reference map by orthology, which does not show that the pathway is active here.
Class: Metabolism > Metabolism of cofactors and vitamins

C1-unit interconversion, prokaryotes (module M00140, complete in this genome):
1) Tetrahydrofolate <=> 5,10-Methylenetetrahydrofolate. 5,10-Methylenetetrahydrofolate + Glycine + H2O <=> Tetrahydrofolate + L-Serine (R00945, EC 2.1.2.1). Catalysed by glycine hydroxymethyltransferase: glyA (SDSE167_1004).
2) 5,10-Methylenetetrahydrofolate <=> 5,10-Methenyltetrahydrofolate. 5,10-Methylenetetrahydrofolate + NADP+ <=> 5,10-Methenyltetrahydrofolate + NADPH (R01220, EC 1.5.1.5). Catalysed by methylenetetrahydrofolate dehydrogenase (NADP+) / methenyltetrahydrofolate cyclohydrolase: SDSE167_1597.
3) 5,10-Methenyltetrahydrofolate <=> 10-Formyltetrahydrofolate. 5,10-Methenyltetrahydrofolate + H2O <=> 10-Formyltetrahydrofolate + H+ (R01655, EC 3.5.4.9). Catalysed by methylenetetrahydrofolate dehydrogenase (NADP+) / methenyltetrahydrofolate cyclohydrolase: SDSE167_1597; methenyltetrahydrofolate cyclohydrolase: SDSE167_2156.
4) 10-Formyltetrahydrofolate <=> Tetrahydrofolate. Tetrahydrofolate + Formate + ATP <=> ADP + Orthophosphate + 10-Formyltetrahydrofolate (R00943, EC 6.3.4.3). Catalysed by formate--tetrahydrofolate ligase: fhs2 (SDSE167_2158), fhs1 (SDSE167_1136).

Further reactions:
  5,10-Methylenetetrahydrofolate <=> Dihydrofolate. dUMP + 5,10-Methylenetetrahydrofolate <=> Dihydrofolate + dTMP (R02101, EC 2.1.1.45). Catalysed by thymidylate synthase: thyA (SDSE167_0926).
  Dihydrofolate <=> Tetrahydrofolate. Tetrahydrofolate + NAD+ <=> Dihydrofolate + NADH + H+ (R00936, EC 1.5.1.3). Catalysed by dihydrofolate reductase: dyr (SDSE167_0927).
  Dihydrofolate <=> Tetrahydrofolate. Tetrahydrofolate + NADP+ <=> Dihydrofolate + NADPH + H+ (R00939, EC 1.5.1.3). Catalysed by dihydrofolate reductase: dyr.
  Folinic acid => 5,10-Methenyltetrahydrofolate. ATP + Folinic acid + H+ <=> ADP + Orthophosphate + 5,10-Methenyltetrahydrofolate (R02301, EC 6.3.3.2). Catalysed by glutamate formiminotransferase / 5-formyltetrahydrofolate cyclo-ligase: SDSE167_2155; 5-formyltetrahydrofolate cyclo-ligase: SDSE167_2055.
  5-Formiminotetrahydrofolate <=> Tetrahydrofolate. 5-Formiminotetrahydrofolate + L-Glutamate <=> Tetrahydrofolate + N-Formimino-L-glutamate (R02287, EC 2.1.2.5). Catalysed by glutamate formiminotransferase / 5-formyltetrahydrofolate cyclo-ligase: SDSE167_2155.
  5,10-Methenyltetrahydrofolate => Tetrahydrofolate. 5'-Phosphoribosylglycinamide + 5,10-Methenyltetrahydrofolate + H2O <=> 5'-Phosphoribosyl-N-formylglycinamide + Tetrahydrofolate (R04326, EC 2.1.2.2). Catalysed by phosphoribosylglycinamide formyltransferase 1: purN (SDSE167_0050).
  Folinic acid => Tetrahydrofolate. Folinic acid + L-Glutamate <=> Tetrahydrofolate + N-Formyl-L-glutamate (R03189, EC 2.1.2.5). Catalysed by glutamate formiminotransferase / 5-formyltetrahydrofolate cyclo-ligase: SDSE167_2155.
  10-Formyltetrahydrofolate => Tetrahydrofolate. L-Methionyl-tRNA + 10-Formyltetrahydrofolate <=> Tetrahydrofolate + N-Formylmethionyl-tRNA (R03940, EC 2.1.2.9). Catalysed by methionyl-tRNA formyltransferase: fmt (SDSE167_1753).
  10-Formyltetrahydrofolate <=> Tetrahydrofolate. 10-Formyltetrahydrofolate + 5'-Phosphoribosylglycinamide <=> Tetrahydrofolate + 5'-Phosphoribosyl-N-formylglycinamide (R04325, EC 2.1.2.2). Catalysed by phosphoribosylglycinamide formyltransferase 1: purN.
  10-Formyltetrahydrofolate <=> Tetrahydrofolate. 10-Formyltetrahydrofolate + 1-(5'-Phosphoribosyl)-5-amino-4-imidazolecarboxamide <=> Tetrahydrofolate + 1-(5'-Phosphoribosyl)-5-formamido-4-imidazolecarboxamide (R04560, EC 2.1.2.3). Catalysed by phosphoribosylaminoimidazolecarboxamide formyltransferase / IMP cyclohydrolase: purH (SDSE167_0053).
  Folate => Tetrahydrofolate. Tetrahydrofolate + 2 NAD+ <=> Folate + 2 NADH + 2 H+ (R00937, EC 1.5.1.3). Catalysed by dihydrofolate reductase: dyr.
  Folate => Tetrahydrofolate. Tetrahydrofolate + 2 NADP+ <=> Folate + 2 NADPH + 2 H+ (R00940, EC 1.5.1.3). Catalysed by dihydrofolate reductase: dyr.
  Folate <=> Dihydrofolate. Dihydrofolate + NAD+ <=> Folate + NADH + H+ (R02235, EC 1.5.1.3). Catalysed by dihydrofolate reductase: dyr.
  Folate <=> Dihydrofolate. Dihydrofolate + NADP+ <=> Folate + NADPH + H+ (R02236, EC 1.5.1.3). Catalysed by dihydrofolate reductase: dyr.

Modules complete in this genome:
  C1-unit interconversion, prokaryotes (M00140)
